Biosynthesis of unsaturated fatty acids in Salmonella paratyphi B (strain ATCC BAA-1250 / SPB7)
Subsystem of Path2Models BMID000000142156, a genome-scale metabolic model of Salmonella paratyphi B (strain ATCC BAA-1250 / SPB7). It holds 10 reactions and 14 genes.
The model assigns no subsystems; reactions are grouped by the KEGG pathway of their KEGG reaction, so a group may be only a fragment of its pathway. Arrows are two-way because the pipeline did not curate directions.

1. R07765 (MNXR1839_i), EC 1.3.1.93
   H(+) + NADH(2-) + (2E)-Octadecenoyl-[acp] ⇌ Octadecanoyl-[acyl-carrier protein] + NAD(+)  (intracellular)
   Genes: SPAB_01556

2. R07764 (MNXR148_i), EC 4.2.1.134
   H2O + (2E)-Octadecenoyl-[acp] ⇌ 3-Hydroxyoctadecanoyl-[acp]  (intracellular)
   Genes: SPAB_00291

3. R07763 (MNXR192_i), EC 1.1.1.100
   H(+) + 3-Oxostearoyl-[acp] + NADPH ⇌ 3-Hydroxyoctadecanoyl-[acp] + NADP(+)  (intracellular)
   Genes: SPAB_02328

4. R07759 (MNXR60504_i), EC 1.1.1.-, 1.1.1.211, 1.1.1.330
   H(+) + 3-oxooctadecanoyl-CoA(4-) + NADPH ⇌ 3-hydroxyoctadecanoyl-CoA(4-) + NADP(+)  (intracellular)
   Genes: SPAB_02328

5. R07762 (MNXR36453_i), EC 2.3.1.179, 2.3.1.199, 2.3.1.41
   CO(2) + 3-Oxostearoyl-[acp] + holo-[acyl-carrier protein] ⇌ carboxyacetyl-[acyl-carrier protein] + palmitoyl-[acyl-carrier protein]  (intracellular)
   Genes: SPAB_02326 or SPAB_00592

6. R07951 (MNXR44311_i), EC 4.2.1.-
   H2O + (2E,6Z,9Z,12Z,15Z,18Z)-Tetracosahexa-2,6,9,12,15,18-enoyl-CoA ⇌ (6Z,9Z,12Z,15Z,18Z)-3-Hydroxytetracosapenta-6,9,12,15,18-enoyl-CoA  (intracellular)
   Genes: SPAB_00579 or SPAB_04939

7. Palmitoyl-CoA hydrolase (MNXR1988_i), EC 3.1.2.2, 3.1.2.22
   H2O + palmitoyl-CoA ⇌ H(+) + palmitate + CoA  (intracellular)
   Genes: SPAB_01508 or SPAB_03110 or SPAB_03059 or SPAB_01397 or MetaCyc_GH9O_671_MONOMER or MetaCyc_GH9O_1506_MONOMER or MetaCyc_GH9O_2778_MONOMER

8. Stearoyl-CoA hydrolase (MNXR1990_i), EC 3.1.2.2, 3.1.2.20
   H2O + stearoyl-CoA(4-) ⇌ H(+) + CoA + stearate  (intracellular)
   Genes: SPAB_03110 or SPAB_03059

9. Oleoyl-CoA hydrolase (MNXR1991_i), EC 3.1.2.-, 3.1.2.2, 3.1.2.20
   H2O + oleoyl-CoA(4-) ⇌ H(+) + CoA + oleate  (intracellular)
   Genes: SPAB_03110 or SPAB_03059

10. R07935 (MNXR44302_i), EC 4.2.1.-, 4.2.1.74
   H2O + (2E,6Z,9Z,12Z,15Z,18Z,21Z)-Tetracosahepta-2,6,9,12,15,18,21-enoyl- CoA ⇌ (6Z,9Z,12Z,15Z,18Z,21Z)-3-Hydroxytetracosahexa-6,9,12,15,18,21- enoyl-CoA  (intracellular)
   Genes: SPAB_00579 or SPAB_04939